S38_minglc_871_04-11-2021 (andreas-wagner-uzh/community-assembly-2022): Terpenoid backbone biosynthesis
Organism: an organism or community that the file does not name
3 reactions.
The model file names no subsystems; reactions are grouped by the subsystem or pathway that their identifiers have in BiGG, VMH, KEGG or MetaCyc, so a group may be only a fragment of its pathway.

1. Z-farnesyl diphosphate synthase (R08528)
   ipdp + Geranyldiphosphate -> PPi + (2Z,6E)-Farnesyl diphosphate  (cytosol)

2. (R)-Mevalonate:NAD+ oxidoreductase (CoA-acetylating) (R02081)
   2 NAD + CoA + Mevalonic acid <-> 2 NADH + 2 H+ + HMG-CoA  (cytosol)

3. dimethyallyl diphosphate:NADP+ oxidoreductase (R07219)
   NADPH + H+ + h2mb4p -> H2O + NADP + dmpp  (cytosol)